AGORA2 Photorhabdus luminescens NBAII H75HRPL105: Folate metabolism
Organism: Photorhabdus luminescens NBAII H75HRPL105
21 reactions and 17 genes.
Reactions are grouped by the subsystem they have in other AGORA2 strains.

reaction | equation | compartment | EC | gene rule | PMID
4-amino-4-deoxychorismate synthase | chorismate + L-glutamine → 4-amino-4-deoxychorismate + L-glutamate | cytoplasm | 2.6.1.85 | X537_RS17355 or X537_RS08850 or X537_RS18205 or X537_RS17355 or X537_RS20025 | -
4-aminobenzoate synthase | 4-amino-4-deoxychorismate → 4-Aminobenzoate + proton + Pyruvate | cytoplasm | 4.1.3.38 | X537_RS04370 | -
dihydropteroate synthase | 2-Amino-4-hydroxy-6-hydroxymethyl-7,8-dihydropteridine + 4-Aminobenzoate → Dihydropteroate + Water | cytoplasm | 2.5.1.15 | X537_RS07495 | -
dihydrofolate synthase | ATP + Dihydropteroate + L-glutamate → ADP + 7,8-Dihydrofolate + proton + hydrogenphosphate | cytoplasm | 6.3.2.12 | X537_RS10590 and X537_RS10590 | -
dihydrofolate reductase | 7,8-Dihydrofolate + Nicotinamide adenine dinucleotide phosphate ⇌ Folate + Nicotinamide adenine dinucleotide phosphate - reduced | cytoplasm | 1.5.1.3 | X537_RS02835 | -
Dihydrofolate Reductase | 7,8-Dihydrofolate + proton + Nicotinamide adenine dinucleotide phosphate - reduced ⇌ Nicotinamide adenine dinucleotide phosphate + 5,6,7,8-Tetrahydrofolate | cytoplasm | 1.5.1.3 | X537_RS02835 | -
TetrahydrofolateL-glutamate gamma-ligase (ADP-forming) | ATP + L-glutamate + 5,6,7,8-Tetrahydrofolate → ADP + proton + hydrogenphosphate + Tetrahydrofolyl-[Glu](2) | cytoplasm | 6.3.2.17 | X537_RS10590 and X537_RS10590 | -
dihydropteroate synthase | 2-Amino-4-hydroxy-6-hydroxymethyl-7,8-dihydropteridine diphosphate + 4-Aminobenzoate → Dihydropteroate + Diphosphate | cytoplasm | 2.5.1.15 | X537_RS07495 | -
Folylpolyglutamate Synthetase (10Fthf) | 10-Formyltetrahydrofolate + ATP + 4 L-glutamate → 10-formyltetrahydrofolate-[Glu](5) + ADP + 3 Water + proton + hydrogenphosphate | cytoplasm | 6.3.2.17 | X537_RS10590 and X537_RS10590 | -
alkaline phosphatase (Dihydroneopterin) | 7,8-dihydroneopterin 3-triphosphate(4-) + 3 Water → Dihydroneopterin + 2 proton + 3 hydrogenphosphate | cytoplasm | 3.1.3.1 | X537_RS20285 | -
dihydroneopterin aldolase | Dihydroneopterin → 2-Amino-4-hydroxy-6-hydroxymethyl-7,8-dihydropteridine + glycolaldehyde | cytoplasm | 4.1.2.25 | X537_RS16540 | -
2-amino-4-hydroxy-6-hydroxymethyldihydropteridine diphosphokinase | 2-Amino-4-hydroxy-6-hydroxymethyl-7,8-dihydropteridine + ATP → 2-Amino-4-hydroxy-6-hydroxymethyl-7,8-dihydropteridine diphosphate + AMP + proton | cytoplasm | 2.7.6.3 | X537_RS18750 | -
5-Formethyltetrahydrofolate Cyclo-Ligase | 5-formyltetrahydrofolate(2-) + ATP → ADP + 5,10-Methenyltetrahydrofolate + hydrogenphosphate | cytoplasm | 6.3.3.2 | X537_RS16260 | -
Methenyltetrahydrofolate Cyclohydrolase | Water + 5,10-Methenyltetrahydrofolate ⇌ 10-Formyltetrahydrofolate + proton | cytoplasm | 3.5.4.9 | X537_RS05370 and X537_RS05370 | -
formyltetrahydrofolate deformylase | 10-Formyltetrahydrofolate + Water → Formate + proton + 5,6,7,8-Tetrahydrofolate | cytoplasm | 3.5.1.10 | X537_RS18045 | -
Methylenetetrahydrofolate Dehydrogenase (NADP) | 5,10-Methylenetetrahydrofolate + Nicotinamide adenine dinucleotide phosphate ⇌ 5,10-Methenyltetrahydrofolate + Nicotinamide adenine dinucleotide phosphate - reduced | cytoplasm | 1.5.1.5 | X537_RS05370 and X537_RS05370 | -
methylenetetrahydrofolate reductase NADPH2 | 5-Methyltetrahydrofolate + Nicotinamide adenine dinucleotide phosphate ⇌ 2 proton + 5,10-Methylenetetrahydrofolate + Nicotinamide adenine dinucleotide phosphate - reduced | cytoplasm | 1.5.1.20 | X537_RS17065 | -
GTP 7, 8-8, 9-Dihydrolase | GTP + Water → Formamidopyrimidine nucleoside triphosphate | cytoplasm | 3.5.4.16 | X537_RS02300 or X537_RS09405 | -
Formamidopyrimidine Nucleoside Triphosphate 7, 8-8, 9-Dihydrolase | Formamidopyrimidine nucleoside triphosphate + Water → 2,5-Diaminopyrimidine nucleoside triphosphate + Formate + proton | cytoplasm | 3.5.4.16 | X537_RS02300 or X537_RS09405 | -
GTP 7, 8-8, 9-Dihydrolase | 2,5-Diaminopyrimidine nucleoside triphosphate → 2,5-Diamino-6-(5-triphosphoryl-3,4-trihydroxy-2-oxopentyl)- amino-4-oxopyrimidine | cytoplasm | 3.5.4.16 | X537_RS09405 or X537_RS02300 | -
2-Amino-4-Hydroxy-6- (Erythro-1, 2, 3-Trihydroxypropyl) Dihydropteridine Triphosphate 7, 8-8, 9-Dihydrolase | 7,8-dihydroneopterin 3-triphosphate(4-) + Water → 2,5-Diamino-6-(5-triphosphoryl-3,4-trihydroxy-2-oxopentyl)- amino-4-oxopyrimidine | cytoplasm | 3.5.4.16 | X537_RS02300 or X537_RS09405 | -

Genes: X537_RS04370, X537_RS17355, X537_RS08850, X537_RS18205, X537_RS20025, X537_RS20285, X537_RS02835, X537_RS10590, X537_RS16540, X537_RS07495, X537_RS16260, X537_RS18045, X537_RS18750, X537_RS17065, X537_RS05370, X537_RS02300, X537_RS09405